L_pla_gurobi (Anna-cell/mimeco): Secondary transporters
Organism: an organism or community that the file does not name
6 reactions and 5 genes.
The model file names no subsystems; reactions are grouped by the subsystem or pathway that their identifiers have in BiGG, VMH, KEGG or MetaCyc, so a group may be only a fragment of its pathway.

- 2-Dehydro-3-deoxy-D-gluconate [extracellular space] + H+ [extracellular space] -> 2-Dehydro-3-deoxy-D-gluconate [cytosol] + H+ [cytosol]. 2-dehydro-3-deoxy-D-gluconate transport via proton symport, reversible, no gene assigned.
- Beta D-Galactose [extracellular space] + H+ [extracellular space] -> Beta D-Galactose [cytosol] + H+ [cytosol]. GALt2_3, no gene assigned.
- Sodium [extracellular space] + Sulfite [extracellular space] -> Sodium [cytosol] + Sulfite [cytosol]. HMR 3951, encoded by WP_003644795.1.
- H+ [extracellular space] + L-Malate [cytosol] -> H+ [cytosol] + L-Malate [extracellular space]. MALt3r, encoded by WP_003644116.1 or WP_003644751.1.
- H+ [extracellular space] + Sodium [extracellular space] -> H+ [cytosol] + Sodium [cytosol]. NAt6, encoded by WP_011102223.1.
- H+ [extracellular space] + D-Sorbitol [extracellular space] -> H+ [cytosol] + D-Sorbitol [cytosol]. D sorbitol transport in via proton symport, encoded by WP_013356045.1.

Genes: WP_003644795.1, WP_003644116.1, WP_003644751.1, WP_011102223.1, WP_013356045.1